One subsystem of Model Exported from COBRA Toolbox (emilpaulitz/PCM), a genome-scale metabolic model of an organism or community that the file does not name: 3 reactions and 13 genes.

- beta-D-glucose 6-phosphate ⇌ Glucose 1-phosphate in the chloroplast. Phosphoglucomutase (EC 5.4.2.2), encoded by lcl_JAAGAX010000005.1_prot_KAF2316814.1_942 or lcl_JAAGAX010000007.1_prot_KAF2308370.1_212 or lcl_JAAGAX010000007.1_prot_KAF2308385.1_347 or lcl_JAAGAX010000007.1_prot_KAF2308395.1_357.
- UDP-Glucose + D-Fructose 6-phosphate → Uridine diphosphate + H+, proton + Sucrose 6'-phosphate in the chloroplast. UDP-glucose:D-fructose-6-phosphate 2-alpha-D-glucosyltransferase (EC 2.4.1.14), encoded by Potri.018G124700 or Potri.018G025100 or Potri.006G064300 or Potri.017G057800 or Potri.013G095500 or Potri.001G317600. Evidence and GPR from Uniprot or BRENDA
- H2O, water + Sucrose 6'-phosphate → Orthophosphate + 2 H+, proton + Sucrose in the chloroplast. sucrose-6F-phosphate phosphohydrolase (EC 3.1.3.24), encoded by Potri.006G199800 or Potri.008G013300 or Potri.016G066100. Evidence and GPR from Uniprot or BRENDA

Subsystem: MetaCyc:sucrose biosynthesis II